Pathway: Carbon metabolism - Brevundimonas vitis
KEGG pathway bvit01200
Organism: Brevundimonas vitis (Prokaryotes > Bacteria > Alphaproteobacteria > Brevundimonas)
Genes are placed on KEGG's reference pathway by orthology. The organism may not use every step.
Class: Pathway map

Citrate cycle (TCA cycle, Krebs cycle) (module M00009, complete in this genome):
1. Acetyl-CoA + Oxaloacetate <=> Citrate. Citrate + CoA <=> Acetyl-CoA + H2O + Oxaloacetate (R00351, EC 2.3.3.1). Catalysed by citrate synthase: gltA (JIP62_02400), JIP62_08775.
2. Citrate => Isocitrate. Citrate <=> cis-Aconitate + H2O (R01325, EC 4.2.1.3). Catalysed by aconitate hydratase A / 2-methylisocitrate dehydratase: acnA (JIP62_10355). Then: Isocitrate <=> cis-Aconitate + H2O (R01900, EC 4.2.1.3). Catalysed by aconitate hydratase A / 2-methylisocitrate dehydratase: acnA. Alternatively: Citrate <=> Isocitrate (R01324, EC 4.2.1.3). Catalysed by aconitate hydratase A / 2-methylisocitrate dehydratase: acnA.
3. Isocitrate => 2-Oxoglutarate. Isocitrate + NADP+ <=> Oxalosuccinate + NADPH + H+ (R01899, EC 1.1.1.42). Catalysed by isocitrate dehydrogenase: JIP62_05980. Then: Oxalosuccinate <=> 2-Oxoglutarate + CO2 (R00268, EC 1.1.1.42). Catalysed by isocitrate dehydrogenase: JIP62_05980. Alternatively: Isocitrate + NADP+ <=> 2-Oxoglutarate + CO2 + NADPH + H+ (R00267, EC 1.1.1.42). Catalysed by isocitrate dehydrogenase: JIP62_05980.
4. 2-Oxoglutarate + Enzyme N6-(lipoyl)lysine => [Dihydrolipoyllysine-residue succinyltransferase] S-succinyldihydrolipoyllysine. 2-Oxoglutarate + Thiamin diphosphate <=> 3-Carboxy-1-hydroxypropyl-ThPP + CO2 (R00621, EC 1.2.4.2). Catalysed by 2-oxoglutarate dehydrogenase E1 component: JIP62_07415. Then: 3-Carboxy-1-hydroxypropyl-ThPP + Enzyme N6-(lipoyl)lysine <=> [Dihydrolipoyllysine-residue succinyltransferase] S-succinyldihydrolipoyllysine + Thiamin diphosphate (R03316, EC 1.2.4.2). Catalysed by 2-oxoglutarate dehydrogenase E1 component: JIP62_07415. Alternatively: 2-Oxoglutarate + Enzyme N6-(lipoyl)lysine <=> [Dihydrolipoyllysine-residue succinyltransferase] S-succinyldihydrolipoyllysine + CO2 (R01700, EC 1.2.4.2). Catalysed by 2-oxoglutarate dehydrogenase E1 component: JIP62_07415.
5. [Dihydrolipoyllysine-residue succinyltransferase] S-succinyldihydrolipoyllysine => Succinyl-CoA + Enzyme N6-(dihydrolipoyl)lysine. Succinyl-CoA + Enzyme N6-(dihydrolipoyl)lysine <=> CoA + [Dihydrolipoyllysine-residue succinyltransferase] S-succinyldihydrolipoyllysine (R02570, EC 2.3.1.61). Catalysed by 2-oxoglutarate dehydrogenase E2 component (dihydrolipoamide succinyltransferase): odhB (JIP62_07420).
6. Enzyme N6-(dihydrolipoyl)lysine => Enzyme N6-(lipoyl)lysine. Enzyme N6-(dihydrolipoyl)lysine + NAD+ <=> Enzyme N6-(lipoyl)lysine + NADH + H+ (R07618, EC 1.8.1.4). Catalysed by dihydrolipoyl dehydrogenase: lpdA (JIP62_01975), lpdA (JIP62_06795), lpdA (JIP62_09440).
7. Succinyl-CoA <=> Succinate. ATP + Succinate + CoA <=> ADP + Orthophosphate + Succinyl-CoA (R00405, EC 6.2.1.5). Catalysed by succinyl-CoA synthetase alpha subunit: sucD (JIP62_07405); succinyl-CoA synthetase beta subunit: sucC (JIP62_07385).
8. Succinate <=> Fumarate. Quinone + Succinate <=> Hydroquinone + Fumarate (R02164, EC 1.3.5.1). Catalysed by succinate dehydrogenase flavoprotein subunit: JIP62_11620; succinate dehydrogenase iron-sulfur subunit: JIP62_11615; succinate dehydrogenase cytochrome b subunit: sdhC (JIP62_11630); succinate dehydrogenase membrane anchor subunit: sdhD (JIP62_11625).
9. Fumarate <=> (S)-Malate. (S)-Malate <=> Fumarate + H2O (R01082, EC 4.2.1.2). Catalysed by fumarate hydratase, class II: fumC (JIP62_04385).
10. (S)-Malate <=> Oxaloacetate. (S)-Malate + NAD+ <=> Oxaloacetate + NADH + H+ (R00342, EC 1.1.1.37). Catalysed by malate dehydrogenase: mdh (JIP62_09025).

Glycolysis, core module involving three-carbon compounds (module M00002, complete in this genome):
1. Glycerone phosphate <=> D-Glyceraldehyde 3-phosphate. D-Glyceraldehyde 3-phosphate <=> Glycerone phosphate (R01015, EC 5.3.1.1). Catalysed by triosephosphate isomerase (TIM): JIP62_02350.
2. D-Glyceraldehyde 3-phosphate <=> 3-Phospho-D-glyceroyl phosphate. D-Glyceraldehyde 3-phosphate + Orthophosphate + NAD+ <=> 3-Phospho-D-glyceroyl phosphate + NADH + H+ (R01061, EC 1.2.1.12). Catalysed by glyceraldehyde 3-phosphate dehydrogenase (phosphorylating): gap (JIP62_05440).
3. 3-Phospho-D-glyceroyl phosphate <=> 3-Phospho-D-glycerate. ATP + 3-Phospho-D-glycerate <=> ADP + 3-Phospho-D-glyceroyl phosphate (R01512, EC 2.7.2.3). Catalysed by phosphoglycerate kinase: JIP62_05445.
4. 3-Phospho-D-glycerate <=> 2-Phospho-D-glycerate. 2-Phospho-D-glycerate <=> 3-Phospho-D-glycerate (R01518, EC 5.4.2.11). Catalysed by 2,3-bisphosphoglycerate-dependent phosphoglycerate mutase: gpmA (JIP62_07285).
5. 2-Phospho-D-glycerate <=> Phosphoenolpyruvate. 2-Phospho-D-glycerate <=> Phosphoenolpyruvate + H2O (R00658, EC 4.2.1.11). Catalysed by enolase 1/2/3: eno (JIP62_02795).
6. Phosphoenolpyruvate => Pyruvate. ATP + Pyruvate <=> ADP + Phosphoenolpyruvate (R00200, EC 2.7.1.40). Catalysed by pyruvate kinase: pyk (JIP62_13730).

Pentose phosphate pathway, non-oxidative phase, fructose-6P => ribose-5P (module M00007, complete in this genome):
1. D-Fructose 6-phosphate + D-Glyceraldehyde 3-phosphate <=> D-Erythrose 4-phosphate + D-Xylulose 5-phosphate (R01067, EC 2.2.1.1). Catalysed by transketolase: tkt (JIP62_05425).
2. D-Erythrose 4-phosphate + D-Fructose 6-phosphate <=> Sedoheptulose 7-phosphate + D-Glyceraldehyde 3-phosphate. Sedoheptulose 7-phosphate + D-Glyceraldehyde 3-phosphate <=> D-Erythrose 4-phosphate + D-Fructose 6-phosphate (R08575, EC 2.2.1.2). Catalysed by transaldolase: fsa (JIP62_09425).
3. Sedoheptulose 7-phosphate + D-Glyceraldehyde 3-phosphate <=> D-Ribose 5-phosphate + D-Xylulose 5-phosphate (R01641, EC 2.2.1.1). Catalysed by transketolase: tkt.
4. D-Xylulose 5-phosphate <=> D-Ribulose 5-phosphate. D-Ribulose 5-phosphate <=> D-Xylulose 5-phosphate (R01529, EC 5.1.3.1). Catalysed by ribulose-phosphate 3-epimerase: JIP62_08390.
5. D-Ribulose 5-phosphate <=> D-Ribose 5-phosphate. D-Ribose 5-phosphate <=> D-Ribulose 5-phosphate (R01056, EC 5.3.1.6). Catalysed by ribose 5-phosphate isomerase A: rpiA (JIP62_13835).

Glyoxylate cycle (module M00012, complete in this genome):
1. Acetyl-CoA + Oxaloacetate <=> Citrate. Reaction R00351 (gltA, JIP62_08775), as in step 1 of module M00009.
2. Citrate => cis-Aconitate. Reaction R01325 (acnA), as in step 2 of module M00009.
3. cis-Aconitate => Isocitrate. Reaction R01900 (acnA), as in step 2 of module M00009.
4. Isocitrate => Glyoxylate. Isocitrate <=> Succinate + Glyoxylate (R00479, EC 4.1.3.1). Catalysed by isocitrate/methylisocitrate lyase: JIP62_07170.
5. Acetyl-CoA + Glyoxylate <=> (S)-Malate. (S)-Malate + CoA <=> Acetyl-CoA + H2O + Glyoxylate (R00472, EC 2.3.3.9). Catalysed by malate synthase: JIP62_05755.
6. (S)-Malate <=> Oxaloacetate. Reaction R00342 (mdh), as in step 10 of module M00009.

Entner-Doudoroff pathway, glucose-6P => glyceraldehyde-3P + pyruvate (module M00008, complete in this genome):
1. beta-D-Glucose 6-phosphate => D-Glucono-1,5-lactone 6-phosphate. beta-D-Glucose 6-phosphate + NADP+ <=> D-Glucono-1,5-lactone 6-phosphate + NADPH + H+ (R02736, EC 1.1.1.363, 1.1.1.49). Catalysed by glucose-6-phosphate 1-dehydrogenase: zwf (JIP62_08210).
2. D-Glucono-1,5-lactone 6-phosphate => 6-Phospho-D-gluconate. D-Glucono-1,5-lactone 6-phosphate + H2O <=> 6-Phospho-D-gluconate (R02035, EC 3.1.1.31). Catalysed by 6-phosphogluconolactonase: pgl (JIP62_08215).
3. 6-Phospho-D-gluconate => 2-Dehydro-3-deoxy-6-phospho-D-gluconate. 6-Phospho-D-gluconate <=> 2-Dehydro-3-deoxy-6-phospho-D-gluconate + H2O (R02036, EC 4.2.1.12). Catalysed by phosphogluconate dehydratase: JIP62_08220.
4. 2-Dehydro-3-deoxy-6-phospho-D-gluconate <=> D-Glyceraldehyde 3-phosphate + Pyruvate (R05605, EC 4.1.2.14). Catalysed by 2-dehydro-3-deoxyphosphogluconate aldolase / (4S)-4-hydroxy-2-oxoglutarate aldolase: JIP62_08550.

Glycine cleavage system (module M00621, complete in this genome):
1. Glycine + Lipoylprotein <=> [Protein]-S8-aminomethyldihydrolipoyllysine + CO2 (R03425, EC 1.4.4.2). Catalysed by glycine cleavage system P protein (glycine dehydrogenase) subunit 1: gcvPA (JIP62_13670); glycine cleavage system P protein (glycine dehydrogenase) subunit 2: gcvPB (JIP62_13665).
2. [Protein]-S8-aminomethyldihydrolipoyllysine + Tetrahydrofolate <=> Dihydrolipoylprotein + 5,10-Methylenetetrahydrofolate + Ammonia (R04125, EC 2.1.2.10). Catalysed by glycine cleavage system T protein (aminomethyltransferase): gcvT (JIP62_13685).
3. Dihydrolipoylprotein => Lipoylprotein. Dihydrolipoylprotein + NAD+ <=> Lipoylprotein + NADH + H+ (R03815, EC 1.8.1.4). Catalysed by dihydrolipoyl dehydrogenase: lpdA.
4. From the substrate of step 2: Glycine + Tetrahydrofolate => Ammonia + 5,10-Methylenetetrahydrofolate. Glycine + Tetrahydrofolate + NAD+ <=> 5,10-Methylenetetrahydrofolate + Ammonia + CO2 + NADH + H+ (R01221, EC 1.4.1.27). Catalysed by glycine cleavage system P protein (glycine dehydrogenase) subunit 1: gcvPA; glycine cleavage system P protein (glycine dehydrogenase) subunit 2: gcvPB; dihydrolipoyl dehydrogenase: lpdA; glycine cleavage system T protein (aminomethyltransferase): gcvT; glycine cleavage system H protein: gcvH (JIP62_13680).

Propanoyl-CoA metabolism, propanoyl-CoA => succinyl-CoA (module M00741, complete in this genome):
1. Propanoyl-CoA => (S)-Methylmalonyl-CoA. ATP + Propanoyl-CoA + HCO3- <=> ADP + Orthophosphate + (S)-Methylmalonyl-CoA (R01859, EC 6.4.1.3). Catalysed by propionyl-CoA carboxylase alpha subunit: JIP62_03630; propionyl-CoA carboxylase beta subunit: JIP62_14620.
2. (S)-Methylmalonyl-CoA => (R)-Methylmalonyl-CoA. (R)-Methylmalonyl-CoA <=> (S)-Methylmalonyl-CoA (R02765, EC 5.1.99.1). Catalysed by methylmalonyl-CoA/ethylmalonyl-CoA epimerase: mce (JIP62_01480), JIP62_11345.
3. (R)-Methylmalonyl-CoA <=> Succinyl-CoA (R00833, EC 5.4.99.2). Catalysed by methylmalonyl-CoA mutase: scpA (JIP62_12350), JIP62_12355.

CAM (Crassulacean acid metabolism), light (module M00169, complete in this genome):
1. (S)-Malate <=> Pyruvate + CO2. (S)-Malate + NADP+ <=> Pyruvate + CO2 + NADPH + H+ (R00216, EC 1.1.1.40). Catalysed by malate dehydrogenase (oxaloacetate-decarboxylating)(NADP+): JIP62_10010.
2. Pyruvate => Phosphoenolpyruvate. ATP + Pyruvate + Orthophosphate <=> AMP + Phosphoenolpyruvate + Diphosphate (R00206, EC 2.7.9.1). Catalysed by pyruvate, orthophosphate dikinase: JIP62_13185.

Reductive pentose phosphate cycle (Calvin cycle) (module M00165, partly present):
1. CO2 + D-Ribulose 1,5-bisphosphate => 3-Phospho-D-glycerate. Reaction R00024. No gene is listed for this step.
2. 3-Phospho-D-glycerate <=> 3-Phospho-D-glyceroyl phosphate. Reaction R01512 (JIP62_05445), as in step 3 of module M00002.
3. 3-Phospho-D-glyceroyl phosphate <=> D-Glyceraldehyde 3-phosphate. Reaction R01061 (gap), as in step 2 of module M00002.
4. D-Glyceraldehyde 3-phosphate <=> Glycerone phosphate. Reaction R01015 (JIP62_02350), as in step 1 of module M00002.
5. D-Glyceraldehyde 3-phosphate + Glycerone phosphate <=> D-Fructose 1,6-bisphosphate. D-Fructose 1,6-bisphosphate <=> Glycerone phosphate + D-Glyceraldehyde 3-phosphate (R01068, EC 4.1.2.13). Catalysed by fructose-bisphosphate aldolase, class II: JIP62_05450.
6. D-Fructose 1,6-bisphosphate => D-Fructose 6-phosphate. D-Fructose 1,6-bisphosphate + H2O <=> D-Fructose 6-phosphate + Orthophosphate (R00762, EC 3.1.3.11). Catalysed by fructose-1,6-bisphosphatase II / sedoheptulose-1,7-bisphosphatase: glpX (JIP62_03035).
7. D-Fructose 6-phosphate + D-Glyceraldehyde 3-phosphate <=> D-Erythrose 4-phosphate + D-Xylulose 5-phosphate. Reaction R01067 (tkt), as in step 1 of module M00007.
8. D-Erythrose 4-phosphate + Glycerone phosphate => Sedoheptulose 1,7-bisphosphate. Sedoheptulose 1,7-bisphosphate <=> Glycerone phosphate + D-Erythrose 4-phosphate (R01829, EC 4.1.2.13). Catalysed by fructose-bisphosphate aldolase, class II: JIP62_05450.
9. From the product of step 7: D-Erythrose 4-phosphate + D-Fructose 6-phosphate <=> Sedoheptulose 7-phosphate + D-Glyceraldehyde 3-phosphate. Reaction R08575 (fsa), as in step 2 of module M00007.
10. From the product of step 8: Sedoheptulose 1,7-bisphosphate => Sedoheptulose 7-phosphate. Sedoheptulose 1,7-bisphosphate + H2O <=> Sedoheptulose 7-phosphate + Orthophosphate (R01845, EC 3.1.3.11, 3.1.3.37). Catalysed by fructose-1,6-bisphosphatase II / sedoheptulose-1,7-bisphosphatase: glpX.
11. Sedoheptulose 7-phosphate + D-Glyceraldehyde 3-phosphate <=> D-Ribose 5-phosphate + D-Xylulose 5-phosphate. Reaction R01641 (tkt), as in step 3 of module M00007.
12. D-Ribose 5-phosphate <=> D-Ribulose 5-phosphate. Reaction R01056 (rpiA), as in step 5 of module M00007.
13. From the product of step 11: D-Xylulose 5-phosphate <=> D-Ribulose 5-phosphate. Reaction R01529 (JIP62_08390), as in step 4 of module M00007.
14. D-Ribulose 5-phosphate => D-Ribulose 1,5-bisphosphate. Reaction R01523. No gene is listed for this step.

Pentose phosphate pathway (Pentose phosphate cycle) (module M00004, partly present):
1. beta-D-Glucose 6-phosphate => D-Glucono-1,5-lactone 6-phosphate. Reaction R02736 (zwf), as in step 1 of module M00008. Alternatively: beta-D-Glucose 6-phosphate + NAD+ <=> D-Glucono-1,5-lactone 6-phosphate + NADH + H+ (R10907, EC 1.1.1.363). Catalysed by glucose-6-phosphate 1-dehydrogenase: zwf.
2. D-Glucono-1,5-lactone 6-phosphate => 6-Phospho-D-gluconate. Reaction R02035 (pgl), as in step 2 of module M00008.
3. 6-Phospho-D-gluconate => D-Ribulose 5-phosphate. Reaction R01528 or R10221. No gene is listed for this step.
4. D-Ribulose 5-phosphate <=> D-Xylulose 5-phosphate. Reaction R01529 (JIP62_08390), as in step 4 of module M00007.
5. From the product of step 3: D-Ribulose 5-phosphate <=> D-Ribose 5-phosphate. Reaction R01056 (rpiA), as in step 5 of module M00007.
6. D-Ribose 5-phosphate + D-Xylulose 5-phosphate <=> Sedoheptulose 7-phosphate + D-Glyceraldehyde 3-phosphate. Reaction R01641 (tkt), as in step 3 of module M00007.
7. Sedoheptulose 7-phosphate + D-Glyceraldehyde 3-phosphate <=> D-Erythrose 4-phosphate + D-Fructose 6-phosphate. Reaction R08575 (fsa), as in step 2 of module M00007.
8. D-Erythrose 4-phosphate + D-Xylulose 5-phosphate <=> D-Fructose 6-phosphate + D-Glyceraldehyde 3-phosphate. Reaction R01067 (tkt), as in step 1 of module M00007.
9. D-Fructose 6-phosphate <=> alpha-D-Glucose 6-phosphate. alpha-D-Glucose 6-phosphate <=> D-Fructose 6-phosphate (R13199, EC 5.3.1.9). Catalysed by glucose-6-phosphate isomerase: pgi (JIP62_09900).
10. alpha-D-Glucose 6-phosphate <=> beta-D-Glucose 6-phosphate (R02739, EC 5.3.1.9). Catalysed by glucose-6-phosphate isomerase: pgi.

Ethylmalonyl pathway (module M00373, partly present):
1. Acetyl-CoA <=> Acetoacetyl-CoA. 2 Acetyl-CoA <=> CoA + Acetoacetyl-CoA (R00238, EC 2.3.1.16, 2.3.1.9). Catalysed by acetyl-CoA C-acetyltransferase: JIP62_06820, JIP62_10125, JIP62_11280, JIP62_12085, JIP62_14500.
2. Acetoacetyl-CoA <=> (R)-3-Hydroxybutanoyl-CoA. (R)-3-Hydroxybutanoyl-CoA + NADP+ <=> Acetoacetyl-CoA + NADPH + H+ (R01977, EC 1.1.1.36). Catalysed by acetoacetyl-CoA reductase: phbB (JIP62_08760).
3. (R)-3-Hydroxybutanoyl-CoA <=> Crotonoyl-CoA. (R)-3-Hydroxybutanoyl-CoA <=> Crotonoyl-CoA + H2O (R03027, EC 4.2.1.55). Catalysed by 3-hydroxybutyryl-CoA dehydratase: JIP62_14655.
4. Crotonoyl-CoA => (2S)-Ethylmalonyl-CoA. Reaction R09291. No gene is listed for this step.
5. (2S)-Ethylmalonyl-CoA <=> (2R)-Ethylmalonyl-CoA (R09979, EC 5.1.99.1). Catalysed by methylmalonyl-CoA/ethylmalonyl-CoA epimerase: mce, JIP62_11345.
6. (2R)-Ethylmalonyl-CoA => (2S)-Methylsuccinyl-CoA. Reaction R09292. No gene is listed for this step.
7. (2S)-Methylsuccinyl-CoA => 2-Methylfumaryl-CoA. Reaction R09293. No gene is listed for this step.
8. 2-Methylfumaryl-CoA <=> L-erythro-3-Methylmalyl-CoA. Reaction R05076. No gene is listed for this step.
9. L-erythro-3-Methylmalyl-CoA <=> Propanoyl-CoA + Glyoxylate. Reaction R00934. No gene is listed for this step.
10. Glyoxylate <=> L-Malyl-CoA. Reaction R00473. No gene is listed for this step.
11. L-Malyl-CoA => (S)-Malate. Reaction R10612. No gene is listed for this step.
12. From the product of step 9: Propanoyl-CoA => (S)-Methylmalonyl-CoA. Reaction R01859 (JIP62_03630, JIP62_14620), as in step 1 of module M00741.
13. (S)-Methylmalonyl-CoA => (R)-Methylmalonyl-CoA. Reaction R02765 (mce, JIP62_11345), as in step 2 of module M00741.
14. (R)-Methylmalonyl-CoA => Succinyl-CoA. Reaction R00833 (scpA, JIP62_12355), as in step 3 of module M00741.

Serine biosynthesis, glycerate-3P => serine (module M00020, partly present):
1. 3-Phospho-D-glycerate => 3-Phosphonooxypyruvate. 3-Phospho-D-glycerate + NAD+ <=> 3-Phosphonooxypyruvate + NADH + H+ (R01513, EC 1.1.1.95). Catalysed by D-3-phosphoglycerate dehydrogenase / 2-oxoglutarate reductase: serA (JIP62_00895).
2. 3-Phosphonooxypyruvate => O-Phospho-L-serine. O-Phospho-L-serine + 2-Oxoglutarate <=> 3-Phosphonooxypyruvate + L-Glutamate (R04173, EC 2.6.1.52). Catalysed by phosphoserine aminotransferase: JIP62_05480.
3. O-Phospho-L-serine => L-Serine. Reaction R00582. No gene is listed for this step.

Further reactions:
* Acetyl-CoA => Malonyl-CoA. ATP + Acetyl-CoA + HCO3- <=> ADP + Orthophosphate + Malonyl-CoA (R00742, EC 6.4.1.2). Catalysed by acetyl-CoA carboxylase, biotin carboxylase subunit: accC (JIP62_03450); acetyl-CoA carboxylase carboxyl transferase subunit alpha: JIP62_02240; acetyl-CoA carboxylase carboxyl transferase subunit beta: JIP62_11735; acetyl-CoA carboxylase biotin carboxyl carrier protein: accB (JIP62_03445).
* 3-Hydroxypropionyl-CoA => Propenoyl-CoA. 3-Hydroxypropionyl-CoA <=> Propenoyl-CoA + H2O (R03045, EC 4.2.1.17). Catalysed by 3-hydroxyacyl-CoA dehydrogenase / enoyl-CoA hydratase / 3-hydroxybutyryl-CoA epimerase: JIP62_06825.
* Crotonoyl-CoA <=> (S)-3-Hydroxybutanoyl-CoA. (S)-3-Hydroxybutanoyl-CoA <=> Crotonoyl-CoA + H2O (R03026, EC 4.2.1.17). Catalysed by 3-hydroxyacyl-CoA dehydrogenase / enoyl-CoA hydratase / 3-hydroxybutyryl-CoA epimerase: JIP62_06825.
* (S)-3-Hydroxybutanoyl-CoA <=> Acetoacetyl-CoA. (S)-3-Hydroxybutanoyl-CoA + NAD+ <=> Acetoacetyl-CoA + NADH + H+ (R01975, EC 1.1.1.35). Catalysed by 3-hydroxyacyl-CoA dehydrogenase / enoyl-CoA hydratase / 3-hydroxybutyryl-CoA epimerase: JIP62_06825; 3-hydroxyacyl-CoA dehydrogenase: JIP62_11110.
* Phosphoenolpyruvate => Oxaloacetate. Orthophosphate + Oxaloacetate <=> H2O + Phosphoenolpyruvate + CO2 (R00345, EC 4.1.1.31). Catalysed by phosphoenolpyruvate carboxylase: ppc (JIP62_11755).
* alpha-D-Glucose => alpha-D-Glucose 6-phosphate. ATP + alpha-D-Glucose <=> ADP + alpha-D-Glucose 6-phosphate (R01786, EC 2.7.1.2). Catalysed by glucokinase: glk (JIP62_08225).
* Glycine => L-Serine. 5,10-Methylenetetrahydrofolate + Glycine + H2O <=> Tetrahydrofolate + L-Serine (R00945, EC 2.1.2.1). Catalysed by glycine hydroxymethyltransferase: JIP62_01710.
* Acetate => Acetyl-CoA. ATP + Acetate + CoA <=> AMP + Diphosphate + Acetyl-CoA (R00235, EC 6.2.1.1). Catalysed by acetyl-CoA synthetase: acs (JIP62_02310).
* 10-Formyltetrahydrofolate => 5,10-Methenyltetrahydrofolate. 5,10-Methenyltetrahydrofolate + H2O <=> 10-Formyltetrahydrofolate + H+ (R01655, EC 3.5.4.9). Catalysed by methylenetetrahydrofolate dehydrogenase (NADP+) / methenyltetrahydrofolate cyclohydrolase: JIP62_01600.
* 5,10-Methenyltetrahydrofolate => 5,10-Methylenetetrahydrofolate. 5,10-Methylenetetrahydrofolate + NADP+ <=> 5,10-Methenyltetrahydrofolate + NADPH (R01220, EC 1.5.1.5). Catalysed by methylenetetrahydrofolate dehydrogenase (NADP+) / methenyltetrahydrofolate cyclohydrolase: JIP62_01600.
* 5,10-Methylenetetrahydrofolate => 5-Methyltetrahydrofolate. 5-Methyltetrahydrofolate + NAD+ <=> 5,10-Methylenetetrahydrofolate + NADH + H+ (R07168, EC 1.5.1.54). Catalysed by methylenetetrahydrofolate reductase (NADH): metF (JIP62_00740).
* 3-Oxopropanoate => Acetyl-CoA. 3-Oxopropanoate + CoA + NAD+ <=> Acetyl-CoA + CO2 + NADH + H+ (R00705, EC 1.2.1.18, 1.2.1.27). Catalysed by malonate-semialdehyde dehydrogenase (acetylating) / methylmalonate-semialdehyde dehydrogenase: JIP62_09565.
* 3-Oxopropanoate => Acetyl-CoA. 3-Oxopropanoate + CoA + NADP+ <=> Acetyl-CoA + CO2 + NADPH + H+ (R00706, EC 1.2.1.18). Catalysed by malonate-semialdehyde dehydrogenase (acetylating) / methylmalonate-semialdehyde dehydrogenase: JIP62_09565.
* 2-Dehydro-3-deoxy-D-gluconate => 2-Dehydro-3-deoxy-6-phospho-D-gluconate. ATP + 2-Dehydro-3-deoxy-D-gluconate <=> ADP + 2-Dehydro-3-deoxy-6-phospho-D-gluconate (R01541, EC 2.7.1.45). Catalysed by 2-dehydro-3-deoxygluconokinase: JIP62_05025.
* L-Serine => O-Acetyl-L-serine. L-Serine + Acetyl-CoA <=> O-Acetyl-L-serine + CoA (R00586, EC 2.3.1.30). Catalysed by serine O-acetyltransferase: cysE (JIP62_02435).
* D-Ribose 5-phosphate <=> 5-Phospho-alpha-D-ribose 1-diphosphate. ATP + D-Ribose 5-phosphate <=> AMP + 5-Phospho-alpha-D-ribose 1-diphosphate (R01049, EC 2.7.6.1). Catalysed by ribose-phosphate pyrophosphokinase: JIP62_05160.
* (Z)-But-2-ene-1,2,3-tricarboxylate <=> (2S,3R)-3-Hydroxybutane-1,2,3-tricarboxylate. (2S,3R)-3-Hydroxybutane-1,2,3-tricarboxylate <=> (Z)-But-2-ene-1,2,3-tricarboxylate + H2O (R04425, EC 4.2.1.99). Catalysed by aconitate hydratase A / 2-methylisocitrate dehydratase: acnA.
* Pyruvate => Acetyl-CoA. Pyruvate + CoA + NAD+ <=> Acetyl-CoA + CO2 + NADH + H+ (R00209, EC 1.2.1.104). Catalysed by pyruvate dehydrogenase E1 component subunit alpha: pdhA (JIP62_02000); pyruvate dehydrogenase E1 component subunit beta: JIP62_01995; dihydrolipoyl dehydrogenase: lpdA; pyruvate dehydrogenase E2 component (dihydrolipoyllysine-residue acetyltransferase): JIP62_01985.
* (S)-3-Hydroxybutanoyl-CoA <=> Acetoacetyl-CoA. (S)-3-Hydroxybutanoyl-CoA + NADP+ <=> Acetoacetyl-CoA + NADPH + H+ (R01976, EC 1.1.1.157). Catalysed by 3-hydroxybutyryl-CoA dehydrogenase: JIP62_10230.
* 2-Oxoglutarate => Succinyl-CoA. 2-Oxoglutarate + CoA + NAD+ <=> Succinyl-CoA + CO2 + NADH + H+ (R08549, EC 1.2.1.105). Catalysed by 2-oxoglutarate dehydrogenase E1 component: JIP62_07415; dihydrolipoyl dehydrogenase: lpdA; 2-oxoglutarate dehydrogenase E2 component (dihydrolipoamide succinyltransferase): odhB.
* alpha-D-Glucose 6-phosphate <=> beta-D-Fructose 6-phosphate (R02740, EC 5.3.1.9). Catalysed by glucose-6-phosphate isomerase: pgi.
* L-Serine => Ammonia + Pyruvate. L-Serine <=> Pyruvate + Ammonia (R00220, EC 4.3.1.19). Catalysed by threonine dehydratase: JIP62_08915, JIP62_11990.
* Formaldehyde => Formate. S-Formylglutathione + H2O <=> Formate + Glutathione (R00527, EC 3.1.2.12). Catalysed by S-formylglutathione hydrolase: fghA (JIP62_06025).
* Formaldehyde => Formate. S-(Hydroxymethyl)glutathione + NAD+ <=> S-Formylglutathione + NADH + H+ (R06983, EC 1.1.1.284). Catalysed by S-(hydroxymethyl)glutathione dehydrogenase / alcohol dehydrogenase: JIP62_06035.
* D-Glucono-1,5-lactone => D-Gluconic acid. D-Glucono-1,5-lactone + H2O <=> D-Gluconic acid (R01519, EC 3.1.1.17). Catalysed by gluconolactonase: JIP62_11085.

Modules complete in this genome:
* Cysteine biosynthesis, serine => cysteine (M00021)
* Citrate cycle, first carbon oxidation, oxaloacetate => 2-oxoglutarate (M00010)
* Citrate cycle, second carbon oxidation, 2-oxoglutarate => oxaloacetate (M00011)
* Glyoxylate cycle (M00012)
* Glycolysis, core module involving three-carbon compounds (M00002)
* PRPP biosynthesis, ribose-5P => PRPP (M00005)
* Pentose phosphate pathway, non-oxidative phase, fructose-6P => ribose-5P (M00007)
* Entner-Doudoroff pathway, glucose-6P => glyceraldehyde-3P + pyruvate (M00008)
* Citrate cycle (TCA cycle, Krebs cycle) (M00009)
* Propanoyl-CoA metabolism, propanoyl-CoA => succinyl-CoA (M00741)
* Glycine cleavage system (M00621)
* CAM (Crassulacean acid metabolism), dark (M00168)
* Pyruvate oxidation, pyruvate => acetyl-CoA (M00307)
* CAM (Crassulacean acid metabolism), light (M00169)
